menaquinol-10 biosynthesis in an organism or community that the file does not name
Subsystem of bsubtilis (hollowjellyfish0405/GEM-Analysis-gapseq-AlphaGEM-Zebrafish), a genome-scale metabolic model of an organism or community that the file does not name. It holds 5 reactions and 2 genes.

1. rxn04674, EC 2.1.1.163
   S-Adenosyl-L-methionine + Demethylphylloquinone → H+ + S-Adenosyl-homocysteine + Vitamin K1  (cytosol)
   Genes: sp_P31113_P31113

2. 1,4-dihydroxy-2-naphthoate octaprenyltransferase, EC 2.5.1.74
   1-4-Dihydroxy-2-naphthoate + Farnesylfarnesylgeraniol → PPi + CO2 + 2-Demethylmenaquinol 8  (cytosol)
   Genes: sp_P39582_P39582

3. S-adenosylmethione:2-demthylmenaquinole methyltransferase (menaquinone 8), EC 2.1.1.163
   S-Adenosyl-L-methionine + 2-Demethylmenaquinol 8 → H+ + S-Adenosyl-homocysteine + Menaquinol 8  (cytosol)
   Genes: sp_P31113_P31113

4. 1-4-dihydroxy-2-naphthoate-hexaprenyltransferase, EC 2.5.1.74
   1-4-Dihydroxy-2-naphthoate + all-trans-Hexaprenyl diphosphate → PPi + CO2 + 2-[(2E,6E,10E,14E,18E)-3,7,11,15,19,23-hexamethyltetracosa-2,6,10,14,18,22-hexaen-1-yl]naphthalene-1,4-diol  (cytosol)
   Genes: sp_P39582_P39582

5. RXN-9220, EC 2.1.1.163
   S-Adenosyl-L-methionine + 2-[(2E,6E,10E,14E,18E)-3,7,11,15,19,23-hexamethyltetracosa-2,6,10,14,18,22-hexaen-1-yl]naphthalene-1,4-diol → H+ + S-Adenosyl-homocysteine + Menaquinol6  (cytosol)
   Genes: sp_P31113_P31113